One subsystem of AGORA2 Helicobacter pylori GAM265BSii, a genome-scale metabolic model of Helicobacter pylori GAM265BSii, version 2.01: 10 reactions and 1 gene.
Reactions are grouped by the subsystem they have in other AGORA2 strains.

1. Cobinamide adenyltransferase, EC 2.5.1.17
   ATP + Cobinamide + proton <=> Adenosyl cobinamide + triphosphate(5-)  (cytoplasm)

2. Adenosyl cobinamide kinase, EC 2.7.1.156
   Adenosyl cobinamide + ATP => Adenosyl cobinamide phosphate + ADP + proton  (cytoplasm)

3. Adenosyl cobinamide phosphate guanyltransferase, EC 2.7.1.156
   Adenosyl cobinamide phosphate + GTP + proton => Adenosine-GDP-cobinamide + Diphosphate  (cytoplasm)

4. Adenosylcobalamin 5-phosphate synthase, EC 3.1.3.73
   Adenosine-GDP-cobinamide + N1-(alpha-D-ribosyl)-5,6-dimethylbenzimidazole => Adenosylcobalamin + GMP + proton  (cytoplasm)

5. Oxygen Independent coproporphyrinogen-III oxidase, EC 1.3.99.22
   2 S-Adenosyl-L-methionine + Coproporphyrinogen III => 2 Carbon dioxide + 2 5-Deoxyadenosine + 2 L-methionine + Protoporphyrinogen IX  (cytoplasm)
   Genes: HMPREF1421_RS07455

6. protoporphyrinogen oxidase (anaerobic), EC 1.3.3.4
   3 Fumarate + Protoporphyrinogen IX => Protoporphyrin + 3 Succinate  (cytoplasm)

7. alpha-ribazole 5-phosphate phosphatase, EC 3.1.3.-
   N1-(5-Phospho-alpha-D-ribosyl)-5,6-dimethylbenzimidazole + Water => hydrogenphosphate + N1-(alpha-D-ribosyl)-5,6-dimethylbenzimidazole  (cytoplasm)

8. uroporphyrinogen methyltransferase, EC 2.1.1.107
   2 S-Adenosyl-L-methionine + Uroporphyrinogen III => 2 S-Adenosyl-L-homocysteine + dihydrosirohydrochlorin + proton  (cytoplasm)

9. sirohydrochlorin dehydrogenase (NAD), EC 1.3.1.76, 2.1.1.107
   dihydrosirohydrochlorin + Nicotinamide adenine dinucleotide => proton + Nicotinamide adenine dinucleotide - reduced + sirohydrochlorin  (cytoplasm)

10. sirohydrochlorin ferrochelatase, EC 2.1.1.107, 1.3.1.76, 4.99.1.4
   Fe2+ + sirohydrochlorin => 3 proton + Siroheme  (cytoplasm)

Subsystem: Vitamin B12 metabolism